One subsystem of AGORA2 Cutibacterium acnes HL030PA1, a genome-scale metabolic model of Cutibacterium acnes HL030PA1, version 2.01: 4 reactions and 2 genes.

1. Coniferyl aldehyde:NADP oxidoreductase
   Coniferaldehyde + Water + Nicotinamide adenine dinucleotide phosphate <-> Ferulate + 2 proton + Nicotinamide adenine dinucleotide phosphate - reduced  (cytosol)
   Genes: WP_002531195.1 or HMPREF9601_RS04090

2. Coniferyl aldehyde:NAD oxidoreductase
   Coniferaldehyde + Water + Nicotinamide adenine dinucleotide <-> Ferulate + 2 proton + Nicotinamide adenine dinucleotide - reduced  (cytosol)
   Genes: HMPREF9601_RS04090 or WP_002531195.1

3. sinapoyl aldehyde:NADP oxidoreductase
   Water + Nicotinamide adenine dinucleotide phosphate + Sinapaldehyde <-> 2 proton + Nicotinamide adenine dinucleotide phosphate - reduced + Sinapate  (cytosol)
   Genes: HMPREF9601_RS04090 or WP_002531195.1

4. sinapoyl aldehyde:NAD oxidoreductase
   Water + Nicotinamide adenine dinucleotide + Sinapaldehyde <-> 2 proton + Nicotinamide adenine dinucleotide - reduced + Sinapate  (cytosol)
   Genes: HMPREF9601_RS04090 or WP_002531195.1

Subsystem: Phenylpropanoid biosynthesis